Pathway: Biosynthesis of secondary metabolites - Salmonella enterica subsp. enterica serovar Enteritidis P125109 (part 2 of 3)
KEGG pathway set01110
Organism: Salmonella enterica subsp. enterica serovar Enteritidis P125109 (Prokaryotes > Bacteria > Enterobacteria > Salmonella)
The steps and any description are KEGG's general ones. This genome's genes are matched to them by orthology.

Threonine biosynthesis, aspartate => homoserine => threonine (module M00018, complete in this genome):
5) O-Phospho-L-homoserine <=> L-Threonine. O-Phospho-L-homoserine + H2O <=> L-Threonine + Orthophosphate (R01466, EC 4.2.3.1). Catalysed by threonine synthase: thrC (SEN0003).

Trehalose biosynthesis, D-glucose-1P => trehalose (module M00565, complete in this genome):
1) D-Glucose 1-phosphate <=> ADP-glucose. ATP + D-Glucose 1-phosphate <=> Diphosphate + ADP-glucose (R00948, EC 2.7.7.27). Catalysed by glucose-1-phosphate adenylyltransferase: glgC (SEN3360).
2) ADP-glucose <=> Amylose. ADP-glucose + Amylose <=> ADP + Amylose (R02421, EC 2.4.1.21). Catalysed by starch synthase: glgA (SEN3359).
3) Amylose <=> Starch (R02110, EC 2.4.1.18). Catalysed by 1,4-alpha-glucan branching enzyme: glgB (SEN3362).
4) Starch <=> Maltodextrin. Starch + n H2O <=> (n+1) Maltodextrin (R11261, EC 3.2.1.68). Catalysed by isoamylase: SEN1497.
5) Maltodextrin <=> 1-alpha-D-[(1->4)-alpha-D-Glucosyl](n-1)-alpha-D-glucopyranoside (R01824, EC 5.4.99.15). Catalysed by (1->4)-alpha-D-glucan 1-alpha-D-glucosylmutase: SEN1496.
6) 1-alpha-D-[(1->4)-alpha-D-Glucosyl](n-1)-alpha-D-glucopyranoside <=> alpha,alpha-Trehalose. 1-alpha-D-[(1->4)-alpha-D-Glucosyl](n-1)-alpha-D-glucopyranoside + H2O <=> alpha,alpha-Trehalose + Maltodextrin (R11256, EC 3.2.1.141). Catalysed by maltooligosyltrehalose trehalohydrolase: SEN1495.

Pantothenate biosynthesis, valine/L-aspartate => pantothenate (module M00119, complete in this genome):
1) L-Valine <=> 3-Methyl-2-oxobutanoic acid. Reaction R01214 (ilvE), as in step 5 of module M00019.
2) 3-Methyl-2-oxobutanoic acid <=> 2-Dehydropantoate. 5,10-Methylenetetrahydrofolate + 3-Methyl-2-oxobutanoic acid + H2O <=> Tetrahydrofolate + 2-Dehydropantoate (R01226, EC 2.1.2.11). Catalysed by 3-methyl-2-oxobutanoate hydroxymethyltransferase: panB (SEN0187).
3) 2-Dehydropantoate <=> (R)-Pantoate. (R)-Pantoate + NADP+ <=> 2-Dehydropantoate + NADPH + H+ (R02472, EC 1.1.1.169). Catalysed by 2-dehydropantoate 2-reductase: apbA (SEN0416), SEN2553.
4) New starting compound: L-Aspartate <=> beta-Alanine. L-Aspartate <=> beta-Alanine + CO2 (R00489, EC 4.1.1.11). Catalysed by aspartate 1-decarboxylase: panD (SEN0185).
5) (R)-Pantoate + beta-Alanine <=> Pantothenate. ATP + (R)-Pantoate + beta-Alanine <=> AMP + Diphosphate + Pantothenate (R02473, EC 6.3.2.1). Catalysed by pantoate--beta-alanine ligase: panC (SEN0186).

Leucine biosynthesis, 2-oxoisovalerate => 2-oxoisocaproate (module M00432, complete in this genome):
1) 3-Methyl-2-oxobutanoic acid + Acetyl-CoA <=> alpha-Isopropylmalate. alpha-Isopropylmalate + CoA <=> Acetyl-CoA + 3-Methyl-2-oxobutanoic acid + H2O (R01213, EC 2.3.3.13). Catalysed by 2-isopropylmalate synthase: leuA (SEN0114).
2) alpha-Isopropylmalate <=> (2R,3S)-3-Isopropylmalate. alpha-Isopropylmalate <=> 2-Isopropylmaleate + H2O (R03968, EC 4.2.1.33). Catalysed by 3-isopropylmalate/(R)-2-methylmalate dehydratase large subunit: leuC (SEN0112), SEN0312; 3-isopropylmalate/(R)-2-methylmalate dehydratase small subunit: leuD (SEN0111), SEN0313. Then: (2R,3S)-3-Isopropylmalate <=> 2-Isopropylmaleate + H2O (R04001, EC 4.2.1.33). Catalysed by 3-isopropylmalate/(R)-2-methylmalate dehydratase large subunit: leuC, SEN0312; 3-isopropylmalate/(R)-2-methylmalate dehydratase small subunit: leuD, SEN0313.
3) (2R,3S)-3-Isopropylmalate => 4-Methyl-2-oxopentanoate. (2R,3S)-3-Isopropylmalate + NAD+ <=> (2S)-2-Isopropyl-3-oxosuccinate + NADH + H+ (R04426, EC 1.1.1.85). Catalysed by 3-isopropylmalate dehydrogenase: leuB (SEN0113). Then: 4-Methyl-2-oxopentanoate + CO2 <=> (2S)-2-Isopropyl-3-oxosuccinate (R01652). Non-enzymatic.

dTDP-L-Rha biosynthesis, Glc-1P => dTDP-L-Rha (module M00793, complete in this genome):
1) D-Glucose 1-phosphate <=> dTDP-glucose. dTTP + D-Glucose 1-phosphate <=> Diphosphate + dTDP-glucose (R02328, EC 2.7.7.24). Catalysed by glucose-1-phosphate thymidylyltransferase: rfbA (SEN2091).
2) dTDP-glucose <=> dTDP-4-oxo-6-deoxy-D-glucose. dTDP-glucose <=> dTDP-4-oxo-6-deoxy-D-glucose + H2O (R06513, EC 4.2.1.46). Catalysed by dTDP-glucose 4,6-dehydratase: rfbB (SEN2093), rffG (SEN3727).
3) dTDP-4-oxo-6-deoxy-D-glucose <=> dTDP-4-dehydro-beta-L-rhamnose (R06514, EC 5.1.3.13). Catalysed by dTDP-4-dehydrorhamnose 3,5-epimerase: rfbC (SEN2090).
4) dTDP-4-dehydro-beta-L-rhamnose <=> dTDP-L-rhamnose. dTDP-L-rhamnose + NADP+ <=> dTDP-4-dehydro-beta-L-rhamnose + NADPH + H+ (R02777, EC 1.1.1.133). Catalysed by dTDP-4-dehydrorhamnose reductase: rfbD (SEN2092).

Phenylalanine biosynthesis, chorismate => phenylpyruvate => phenylalanine (module M00024, complete in this genome):
1) Chorismate <=> Prephenate (R01715, EC 5.4.99.5). Catalysed by chorismate mutase: SEN1783; chorismate mutase / prephenate dehydratase: pheA (SEN2588); chorismate mutase / prephenate dehydrogenase: tyrA (SEN2590).
2) Prephenate <=> Phenylpyruvate. Prephenate <=> Phenylpyruvate + H2O + CO2 (R01373, EC 4.2.1.51). Catalysed by chorismate mutase / prephenate dehydratase: pheA.
3) Phenylpyruvate <=> L-Phenylalanine. L-Phenylalanine + 2-Oxoglutarate <=> Phenylpyruvate + L-Glutamate (R00694, EC 2.6.1.1, 2.6.1.57, 2.6.1.9). Catalysed by aspartate aminotransferase: aspC (SEN0902); histidinol-phosphate aminotransferase: hisC; aromatic-amino-acid transaminase: tyrB (SEN4017).

Cysteine biosynthesis, serine => cysteine (module M00021, complete in this genome):
1) L-Serine <=> O-Acetyl-L-serine. L-Serine + Acetyl-CoA <=> O-Acetyl-L-serine + CoA (R00586, EC 2.3.1.30). Catalysed by serine O-acetyltransferase: cysE (SEN3521).
2) O-Acetyl-L-serine + Hydrogen sulfide <=> L-Cysteine. O-Acetyl-L-serine + Hydrogen sulfide <=> L-Cysteine + Acetate (R00897, EC 2.5.1.47). Catalysed by cysteine synthase: SEN0440, cysK (SEN2411).

C10-C20 isoprenoid biosynthesis, bacteria (module M00364, complete in this genome):
1) Dimethylallyl diphosphate + Isopentenyl diphosphate <=> Geranyl diphosphate. Dimethylallyl diphosphate + Isopentenyl diphosphate <=> Diphosphate + Geranyl diphosphate (R01658, EC 2.5.1.1). Catalysed by farnesyl diphosphate synthase: ispA (SEN0405).
2) Geranyl diphosphate + Isopentenyl diphosphate <=> trans,trans-Farnesyl diphosphate. Geranyl diphosphate + Isopentenyl diphosphate <=> Diphosphate + trans,trans-Farnesyl diphosphate (R02003, EC 2.5.1.10). Catalysed by farnesyl diphosphate synthase: ispA.
3) trans,trans-Farnesyl diphosphate + Isopentenyl diphosphate <=> Geranylgeranyl diphosphate. Reaction R02061. No gene is listed for this step.

Lysine biosynthesis, DAP aminotransferase pathway, aspartate => lysine (module M00527, partly present):
1) L-Aspartate <=> 4-Phospho-L-aspartate. Reaction R00480 (lysC, thrA, metL), as in step 1 of module M00018.
2) 4-Phospho-L-aspartate <=> L-Aspartate 4-semialdehyde. Reaction R02291 (asd), as in step 2 of module M00018.
3) L-Aspartate 4-semialdehyde <=> (2S,4S)-4-Hydroxy-2,3,4,5-tetrahydrodipicolinate. L-Aspartate 4-semialdehyde + Pyruvate <=> (2S,4S)-4-Hydroxy-2,3,4,5-tetrahydrodipicolinate + H2O (R10147, EC 4.3.3.7). Catalysed by 4-hydroxy-tetrahydrodipicolinate synthase: dapA (SEN2468).
4) (2S,4S)-4-Hydroxy-2,3,4,5-tetrahydrodipicolinate <=> 2,3,4,5-Tetrahydrodipicolinate. 2,3,4,5-Tetrahydrodipicolinate + NAD+ + H2O <=> (2S,4S)-4-Hydroxy-2,3,4,5-tetrahydrodipicolinate + NADH + H+ (R04198, EC 1.17.1.8). Catalysed by 4-hydroxy-tetrahydrodipicolinate reductase: dapB (SEN0065). Alternatively: 2,3,4,5-Tetrahydrodipicolinate + NADP+ + H2O <=> (2S,4S)-4-Hydroxy-2,3,4,5-tetrahydrodipicolinate + NADPH + H+ (R04199, EC 1.17.1.8). Catalysed by 4-hydroxy-tetrahydrodipicolinate reductase: dapB.
5) 2,3,4,5-Tetrahydrodipicolinate <=> LL-2,6-Diaminoheptanedioate. Reaction R07613. No gene is listed for this step.
6) LL-2,6-Diaminoheptanedioate <=> meso-2,6-Diaminoheptanedioate (R02735, EC 5.1.1.7). Catalysed by diaminopimelate epimerase: dapF (SEN3744).
7) meso-2,6-Diaminoheptanedioate <=> L-Lysine. meso-2,6-Diaminoheptanedioate <=> L-Lysine + CO2 (R00451, EC 4.1.1.20). Catalysed by diaminopimelate decarboxylase: lysA (SEN2856).

Ornithine-ammonia cycle (module M00978, partly present):
1) Ammonia <=> L-Glutamine. ATP + L-Glutamate + Ammonia <=> ADP + Orthophosphate + L-Glutamine (R00253, EC 6.3.1.2). Catalysed by glutamine synthetase: glnA (SEN3795).
2) L-Glutamine <=> Carbamoyl phosphate. 2 ATP + L-Glutamine + HCO3- + H2O <=> 2 ADP + Orthophosphate + L-Glutamate + Carbamoyl phosphate (R00575, EC 6.3.5.5). Catalysed by carbamoyl-phosphate synthase large subunit: carB (SEN0067); carbamoyl-phosphate synthase small subunit: carA (SEN0066).
3) Carbamoyl phosphate <=> L-Citrulline. Carbamoyl phosphate + L-Ornithine <=> Orthophosphate + L-Citrulline (R01398, EC 2.1.3.3). Catalysed by ornithine carbamoyltransferase: SEN4216, argI (SEN4221).
4) L-Citrulline <=> N-(L-Arginino)succinate. ATP + L-Citrulline + L-Aspartate <=> AMP + Diphosphate + N-(L-Arginino)succinate (R01954, EC 6.3.4.5). Catalysed by argininosuccinate synthase: argG (SEN3124).
5) N-(L-Arginino)succinate <=> L-Arginine. N-(L-Arginino)succinate <=> Fumarate + L-Arginine (R01086, EC 4.3.2.1). Catalysed by argininosuccinate lyase: argH (SEN3918).
6) L-Arginine <=> CO2 + Ammonia. Reaction R13308. No gene is listed for this step.

Further reactions:
3-Oxo-OPC8-CoA <=> OPC6-CoA. OPC6-CoA + Acetyl-CoA <=> CoA + 3-Oxo-OPC8-CoA (R07891, EC 2.3.1.16). Catalysed by acetyl-CoA acyltransferase: yfcY (SEN2371), fadA (SEN3776).
3-Oxo-OPC6-CoA <=> OPC4-CoA. OPC4-CoA + Acetyl-CoA <=> CoA + 3-Oxo-OPC6-CoA (R07895, EC 2.3.1.16). Catalysed by acetyl-CoA acyltransferase: yfcY, fadA.
3-Oxo-OPC4-CoA <=> (+)-7-Isojasmonic acid CoA. (+)-7-Isojasmonic acid CoA + Acetyl-CoA <=> CoA + 3-Oxo-OPC4-CoA (R07899, EC 2.3.1.16). Catalysed by acetyl-CoA acyltransferase: yfcY, fadA.
Acetyl-CoA <=> Acetoacetyl-CoA. 2 Acetyl-CoA <=> CoA + Acetoacetyl-CoA (R00238, EC 2.3.1.16, 2.3.1.9). Catalysed by acetyl-CoA C-acetyltransferase: yqeF (SEN2862); acetyl-CoA acyltransferase: yfcY, fadA.
trans-Anhydromevalonate 5-phosphate <=> Isopentenyl phosphate. trans-Anhydromevalonate 5-phosphate <=> Isopentenyl phosphate + CO2 (R12895, EC 4.1.1.126). Catalysed by flavin prenyltransferase: ubiX, SEN2760.
2-Phosphoglycolate <=> Glycolate. 2-Phosphoglycolate + H2O <=> Glycolate + Orthophosphate (R01334, EC 3.1.3.18). Catalysed by phosphoglycolate phosphatase: gph (SEN3308).
Hydrogen peroxide <=> Oxygen. 2 Hydrogen peroxide <=> Oxygen + 2 H2O (R00009, EC 1.11.1.6). Catalysed by catalase: katE (SEN1725).
Glycine <=> L-Serine. 5,10-Methylenetetrahydrofolate + Glycine + H2O <=> Tetrahydrofolate + L-Serine (R00945, EC 2.1.2.1). Catalysed by glycine hydroxymethyltransferase: glyA (SEN2535), SEN3896.
Hydroxypyruvate <=> D-Glycerate. D-Glycerate + NAD+ <=> Hydroxypyruvate + NADH + H+ (R01388, EC 1.1.1.81). Catalysed by glyoxylate/hydroxypyruvate/2-ketogluconate reductase: yiaE (SEN3469); glyoxylate/hydroxypyruvate reductase: ycdW (SEN1913).
Hydroxypyruvate <=> D-Glycerate. D-Glycerate + NADP+ <=> Hydroxypyruvate + NADPH + H+ (R01392, EC 1.1.1.79, 1.1.1.81). Catalysed by glyoxylate/hydroxypyruvate/2-ketogluconate reductase: yiaE; glyoxylate/hydroxypyruvate reductase: ycdW.
Glycine <=> Ammonia. Glycine + Tetrahydrofolate + NAD+ <=> 5,10-Methylenetetrahydrofolate + Ammonia + CO2 + NADH + H+ (R01221, EC 1.4.1.27). Catalysed by glycine cleavage system P protein (glycine dehydrogenase): gcvP (SEN2896); dihydrolipoyl dehydrogenase: lpdA (SEN0158); glycine cleavage system T protein (aminomethyltransferase): gcvT (SEN2898); glycine cleavage system H protein: gcvH (SEN2897).
3,4-Dihydroxy-L-phenylalanine <=> 4,5-seco-Dopa. 3,4-Dihydroxy-L-phenylalanine + Oxygen <=> 4,5-seco-Dopa (R08836, EC 1.13.11.-). Catalysed by 4,5-DOPA dioxygenase extradiol: ygiD (SEN3032).
D-Fructose 6-phosphate <=> D-Mannose 6-phosphate. D-Mannose 6-phosphate <=> D-Fructose 6-phosphate (R00772, EC 5.3.1.8). Catalysed by mannose-6-phosphate isomerase: manA (SEN1582).
D-Mannose 6-phosphate <=> D-Mannose 1-phosphate (R01818, EC 5.4.2.8). Catalysed by phosphomannomutase: rfbK (SEN2082), cpsG (SEN2100).
D-Mannose 1-phosphate <=> GDP-mannose. GTP + D-Mannose 1-phosphate <=> Diphosphate + GDP-mannose (R00885, EC 2.7.7.13). Catalysed by mannose-1-phosphate guanylyltransferase: rfbM (SEN2083), manC (SEN2101).
Anthraniloyl-CoA <=> 2-Methylquinolin-4-ol. Anthraniloyl-CoA + 2 Malonyl-CoA <=> 2-Methylquinolin-4-ol + 3 CO2 + 3 CoA (R12049, EC 2.3.1.-). Catalysed by acyl carrier protein: acpP (SEN1853), iacP (SEN2722).
Indoleglycerol phosphate <=> Indole. Indoleglycerol phosphate <=> Indole + D-Glyceraldehyde 3-phosphate (R02340, EC 4.2.1.20). Catalysed by tryptophan synthase alpha chain: trpA; tryptophan synthase beta chain: trpB.
L-Methionine <=> S-Adenosyl-L-methionine. Orthophosphate + Diphosphate + S-Adenosyl-L-methionine <=> ATP + L-Methionine + H2O (R00177, EC 2.5.1.6). Catalysed by S-adenosylmethionine synthetase: metK (SEN2933).
Prephenate <=> L-Arogenate. Oxaloacetate + L-Arogenate <=> L-Aspartate + Prephenate (R01731, EC 2.6.1.57). Catalysed by aromatic-amino-acid transaminase: tyrB.
L-Ornithine <=> D-Ornithine (R00672, EC 5.1.1.12). Catalysed by ornithine racemase: SEN2340.
L-Arogenate <=> L-Phenylalanine. L-Arogenate <=> L-Phenylalanine + H2O + CO2 (R00691, EC 4.2.1.51). Catalysed by chorismate mutase / prephenate dehydratase: pheA.
L-Lysine <=> Cadaverine. L-Lysine <=> Cadaverine + CO2 (R00462, EC 4.1.1.18). Catalysed by lysine decarboxylase: ldcC (SEN0241), cadA (SEN2539).
L-Glutamate + L-Cysteine => gamma-L-Glutamyl-L-cysteine. ATP + L-Glutamate + L-Cysteine <=> ADP + Orthophosphate + gamma-L-Glutamyl-L-cysteine (R00894, EC 6.3.2.2). Catalysed by glutamate---cysteine ligase: gshA (SEN2663).
trans,trans-Farnesyl diphosphate <=> di-trans,poly-cis-Undecaprenyl diphosphate. trans,trans-Farnesyl diphosphate + 8 Isopentenyl diphosphate <=> di-trans,poly-cis-Undecaprenyl diphosphate + 8 Diphosphate (R06447, EC 2.5.1.31). Catalysed by undecaprenyl diphosphate synthase: uppS (SEN0228).
trans,trans-Farnesyl diphosphate <=> all-trans-Octaprenyl diphosphate. trans,trans-Farnesyl diphosphate + 5 Isopentenyl diphosphate <=> all-trans-Octaprenyl diphosphate + 5 Diphosphate (R09248, EC 2.5.1.90). Catalysed by octaprenyl-diphosphate synthase: ispB (SEN3138).
Acyl-carrier protein + Malonyl-CoA <=> Malonyl-[acyl-carrier protein]. Malonyl-CoA + Acyl-carrier protein <=> CoA + Malonyl-[acyl-carrier protein] (R01626, EC 2.3.1.39). Catalysed by [acyl-carrier-protein] S-malonyltransferase: fabD (SEN1855).
Acetyl-CoA <=> Malonyl-CoA. ATP + Acetyl-CoA + HCO3- <=> ADP + Orthophosphate + Malonyl-CoA (R00742, EC 6.4.1.2). Catalysed by acetyl-CoA carboxylase, biotin carboxylase subunit: accC (SEN3214); acetyl-CoA carboxylase carboxyl transferase subunit alpha: accA (SEN0239); acetyl-CoA carboxylase carboxyl transferase subunit beta: accD (SEN2348); acetyl-CoA carboxylase biotin carboxyl carrier protein: accB (SEN3213).
Acetate <=> Acetyl-CoA. ATP + Acetate + CoA <=> AMP + Diphosphate + Acetyl-CoA (R00235, EC 6.2.1.1). Catalysed by acetyl-CoA synthetase: acs (SEN4045).
Propanoyl-CoA + Acetyl-CoA <=> 2-Methylacetoacetyl-CoA. Propanoyl-CoA + Acetyl-CoA <=> CoA + 2-Methylacetoacetyl-CoA (R00927, EC 2.3.1.16). Catalysed by acetyl-CoA acyltransferase: yfcY, fadA.
cis-beta-D-Glucosyl-2-hydroxycinnamate <=> cis-2-Hydroxycinnamate. cis-beta-D-Glucosyl-2-hydroxycinnamate + H2O <=> cis-2-Hydroxycinnamate + D-Glucose (R04998, EC 3.2.1.21). Catalysed by beta-glucosidase: bglX (SEN2160).
Acetaldehyde <=> Acetate. Acetaldehyde + NADP+ + H2O <=> Acetate + NADPH + H+ (R00711, EC 1.2.1.-). Catalysed by aldehyde dehydrogenase: aldB (SEN3502).
Malonyl-CoA <=> Dodecanoyl-[acyl-carrier protein]. Malonyl-CoA + Acetyl-CoA <=> Dodecanoyl-[acyl-carrier protein] (R11671). Catalysed by 3-oxoacyl-[acyl-carrier protein] reductase: fabG (SEN1854); enoyl-[acyl-carrier protein] reductase I: fabI (SEN1332); [acyl-carrier-protein] S-malonyltransferase: fabD.
L-Aspartate <=> Oxaloacetate. L-Aspartate + 2-Oxoglutarate <=> Oxaloacetate + L-Glutamate (R00355, EC 2.6.1.1). Catalysed by aspartate aminotransferase: aspC.
Oxaloacetate <=> Phosphoenolpyruvate. ATP + Oxaloacetate <=> ADP + Phosphoenolpyruvate + CO2 (R00341, EC 4.1.1.49). Catalysed by phosphoenolpyruvate carboxykinase (ATP): pckA (SEN3326).
Pyruvate <=> Phosphoenolpyruvate. ATP + Pyruvate + H2O <=> AMP + Phosphoenolpyruvate + Orthophosphate (R00199, EC 2.7.9.2). Catalysed by pyruvate, water dikinase: pps (SEN1695).
Pyruvate <=> Phosphoenolpyruvate. ATP + Pyruvate <=> ADP + Phosphoenolpyruvate (R00200, EC 2.7.1.40). Catalysed by pyruvate kinase: pykA (SEN1115), pykF (SEN1667).
Pyruvate <=> Acetyl-CoA. Pyruvate + CoA + NAD+ <=> Acetyl-CoA + CO2 + NADH + H+ (R00209, EC 1.2.1.104). Catalysed by pyruvate dehydrogenase E1 component: aceE (SEN0156); dihydrolipoyl dehydrogenase: lpdA; pyruvate dehydrogenase E2 component (dihydrolipoyllysine-residue acetyltransferase): aceF (SEN0157).
Pyruvate <=> Acetyl-CoA. 2 Reduced ferredoxin + Acetyl-CoA + CO2 + 2 H+ <=> 2 Oxidized ferredoxin + Pyruvate + CoA (R01196, EC 1.2.7.1). Catalysed by pyruvate-ferredoxin/flavodoxin oxidoreductase: nifJ (SEN1401).
4-Coumarate <=> 4-Hydroxystyrene. 4-Coumarate <=> 4-Hydroxystyrene + CO2 (R02952, EC 4.1.1.102). Catalysed by flavin prenyltransferase: ubiX, SEN2760.
Sinapyl alcohol <=> Syringyl lignin (R03919, EC 1.11.1.21). Catalysed by catalase-peroxidase: katG (SEN3900).
L-Tyrosine <=> 3-(4-Hydroxyphenyl)pyruvate. L-Tyrosine + 2-Oxoglutarate <=> 3-(4-Hydroxyphenyl)pyruvate + L-Glutamate (R00734, EC 2.6.1.1, 2.6.1.57, 2.6.1.9). Catalysed by aspartate aminotransferase: aspC; histidinol-phosphate aminotransferase: hisC; aromatic-amino-acid transaminase: tyrB.
Coniferyl alcohol <=> Guaiacyl lignin (R02596, EC 1.11.1.21). Catalysed by catalase-peroxidase: katG.
4-Coumaryl alcohol <=> p-Hydroxyphenyl lignin (R04007, EC 1.11.1.21). Catalysed by catalase-peroxidase: katG.
Dimethylallyl diphosphate <=> tRNA containing 6-isopentenyladenosine. Dimethylallyl diphosphate + tRNA adenine <=> Diphosphate + tRNA containing 6-isopentenyladenosine (R01122, EC 2.5.1.75). Catalysed by tRNA dimethylallyltransferase: miaA (SEN4127).
Dimethylallyl diphosphate <=> 1-Hydroxy-2-methyl-2-butenyl 4-diphosphate. Dimethylallyl diphosphate + 2 Oxidized ferredoxin + H2O <=> 1-Hydroxy-2-methyl-2-butenyl 4-diphosphate + 2 Reduced ferredoxin + 2 H+ (R08210, EC 1.17.7.4). Catalysed by 4-hydroxy-3-methylbut-2-en-1-yl diphosphate reductase: lytB.
Menaquinone <=> Menaquinol. Menaquinone + H+ + NADH <=> Menaquinol + NAD+ (R02964, EC 1.6.5.2). Catalysed by NAD(P)H dehydrogenase (quinone): wraB (SEN0983); NAD(P)H dehydrogenase (quinone): ytfG (SEN4169).
Isochorismate <=> (2S,3S)-2,3-Dihydro-2,3-dihydroxybenzoate. Isochorismate + H2O <=> (2S,3S)-2,3-Dihydro-2,3-dihydroxybenzoate + Pyruvate (R03037, EC 3.3.2.1). Catalysed by bifunctional isochorismate lyase / aryl carrier protein: entB (SEN0566).
(2S,3S)-2,3-Dihydro-2,3-dihydroxybenzoate <=> 2,3-Dihydroxybenzoate. (2S,3S)-2,3-Dihydro-2,3-dihydroxybenzoate + NAD+ <=> 2,3-Dihydroxybenzoate + NADH + H+ (R01505, EC 1.3.1.28). Catalysed by 2,3-dihydro-2,3-dihydroxybenzoate dehydrogenase: entA (SEN0567).
2,3-Dihydroxybenzoate <=> Enterochelin. 6 ATP + 3 2,3-Dihydroxybenzoate + 3 L-Serine <=> Enterochelin + 6 AMP + 6 Diphosphate (R07644, EC 6.3.2.14). Catalysed by bifunctional isochorismate lyase / aryl carrier protein: entB; enterobactin synthetase component D / holo-[acyl-carrier protein] synthase: entD (SEN0553); 2,3-dihydroxybenzoate---[aryl-carrier protein] ligase: entE (SEN0565); L-serine---[L-seryl-carrier protein] ligase: entF (SEN0557).
Phylloquinol <=> Phylloquinone. Phylloquinone + NADH + H+ <=> Phylloquinol + NAD+ (R03816, EC 1.6.5.2). Catalysed by NAD(P)H dehydrogenase (quinone): wraB; NAD(P)H dehydrogenase (quinone): ytfG.
L-Valine <=> 3-Methyl-2-oxobutanoic acid. L-Valine + Pyruvate <=> 3-Methyl-2-oxobutanoic acid + L-Alanine (R01215, EC 2.6.1.66). Catalysed by valine--pyruvate aminotransferase: avtA (SEN3487); alanine-synthesizing transaminase: yfbQ (SEN2313).
2-Oxoglutarate <=> Succinyl-CoA. 2-Oxoglutarate + CoA + NAD+ <=> Succinyl-CoA + CO2 + NADH + H+ (R08549, EC 1.2.1.105). Catalysed by 2-oxoglutarate dehydrogenase E1 component: sucA (SEN0686); dihydrolipoyl dehydrogenase: lpdA; 2-oxoglutarate dehydrogenase E2 component (dihydrolipoamide succinyltransferase): sucB (SEN0687).
L-Glutamate <=> 2-Oxoglutarate. 2 L-Glutamate + NADP+ <=> L-Glutamine + 2-Oxoglutarate + NADPH + H+ (R00114, EC 1.4.1.13). Catalysed by glutamate synthase (NADPH) large chain: gltB (SEN3163); glutamate synthase (NADPH) small chain: gltD (SEN3164).
L-Glutamate <=> L-Glutamyl 5-phosphate. ATP + L-Glutamate <=> ADP + L-Glutamyl 5-phosphate (R00239, EC 2.7.2.11). Catalysed by glutamate 5-kinase: proB (SEN0304).
L-Glutamate <=> N-Acetyl-L-glutamate. Acetyl-CoA + L-Glutamate <=> CoA + N-Acetyl-L-glutamate (R00259, EC 2.3.1.1). Catalysed by amino-acid N-acetyltransferase: argA (SEN2834).
N-Acetyl-L-glutamate <=> N-Acetyl-L-glutamate 5-phosphate. ATP + N-Acetyl-L-glutamate <=> ADP + N-Acetyl-L-glutamate 5-phosphate (R02649, EC 2.7.2.8). Catalysed by acetylglutamate kinase: argB (SEN3917).
Uroporphyrinogen I <=> Coproporphyrinogen I. Uroporphyrinogen I <=> Coproporphyrinogen I + 4 CO2 (R04972, EC 4.1.1.37). Catalysed by uroporphyrinogen decarboxylase: hemE.
Heme <=> Heme O. Heme + H2O + trans,trans-Farnesyl diphosphate <=> Heme O + Diphosphate (R07411, EC 2.5.1.141). Catalysed by heme o synthase: cyoE (SEN0421).
3-Phospho-D-glycerate <=> 3-Phospho-D-glyceroyl phosphate. ATP + 3-Phospho-D-glycerate <=> ADP + 3-Phospho-D-glyceroyl phosphate (R01512, EC 2.7.2.3). Catalysed by phosphoglycerate kinase: pgk (SEN2912).
3-Phospho-D-glycerate <=> 3-Phosphonooxypyruvate. 3-Phospho-D-glycerate + NAD+ <=> 3-Phosphonooxypyruvate + NADH + H+ (R01513, EC 1.1.1.95). Catalysed by D-3-phosphoglycerate dehydrogenase / 2-oxoglutarate reductase: serA (SEN2905).
L-Serine <=> Pyruvate. L-Serine <=> Pyruvate + Ammonia (R00220, EC 4.3.1.17, 4.3.1.19). Catalysed by L-serine dehydratase: sdaA (SEN1211), SEN2189, sdaB (SEN2815), tdcG (SEN3081); threonine dehydratase: tdcB (SEN3085), ilvA (SEN3711).
L-Serine <=> O-Phospho-L-serine. O-Phospho-L-serine + H2O <=> L-Serine + Orthophosphate (R00582, EC 3.1.3.3). Catalysed by phosphoserine phosphatase: serB (SEN4334).
O-Phospho-L-serine <=> 3-Phosphonooxypyruvate. O-Phospho-L-serine + 2-Oxoglutarate <=> 3-Phosphonooxypyruvate + L-Glutamate (R04173, EC 2.6.1.52). Catalysed by phosphoserine aminotransferase: serC (SEN0881).
L-Cystathionine <=> L-Homocysteine. L-Cystathionine + H2O <=> L-Homocysteine + Ammonia + Pyruvate (R01286, EC 4.4.1.13). Catalysed by cysteine-S-conjugate beta-lyase: metC (SEN3004); cysteine-S-conjugate beta-lyase: SEN1498.
L-Homocysteine <=> L-Methionine. 5-Methyltetrahydrofolate + L-Homocysteine <=> Tetrahydrofolate + L-Methionine (R00946, EC 2.1.1.13). Catalysed by 5-methyltetrahydrofolate--homocysteine methyltransferase: metH (SEN3970).
2-(2'-Methylthio)ethylmalic acid <=> 3-(2'-Methylthio)ethylmalic acid (R08620, EC 4.2.1.170). Catalysed by 3-isopropylmalate/(R)-2-methylmalate dehydratase large subunit: leuC, SEN0312.
2-Oxo-5-methylthiopentanoic acid <=> Homomethionine. 2-Oxo-5-methylthiopentanoic acid + L-Amino acid <=> Homomethionine + 2-Oxo acid (R08622, EC 2.6.1.-). Catalysed by branched-chain amino acid aminotransferase: ilvE.
L-Homocysteine <=> L-Methionine. 5-Methyltetrahydropteroyltri-L-glutamate + L-Homocysteine <=> Tetrahydropteroyltri-L-glutamate + L-Methionine (R04405, EC 2.1.1.14). Catalysed by 5-methyltetrahydropteroyltriglutamate--homocysteine methyltransferase: metE (SEN3760).
D-Glycerate <=> 2-Phospho-D-glycerate. D-Glycerate + ATP <=> 2-Phospho-D-glycerate + ADP (R08572, EC 2.7.1.165). Catalysed by glycerate 2-kinase: glxK (SEN0506), SEN2471, SEN2804, garK (SEN3087).
2-Phospho-D-glycerate <=> Phosphoenolpyruvate. 2-Phospho-D-glycerate <=> Phosphoenolpyruvate + H2O (R00658, EC 4.2.1.11). Catalysed by enolase 1/2/3: eno (SEN2791).
2-Phospho-D-glycerate <=> 3-Phospho-D-glycerate (R01518, EC 5.4.2.11, 5.4.2.12). Catalysed by 2,3-bisphosphoglycerate-dependent phosphoglycerate mutase: gpmA (SEN0717); 2,3-bisphosphoglycerate-independent phosphoglycerate mutase: pmgI (SEN3526); 2,3-bisphosphoglycerate-dependent phosphoglycerate mutase: gpmB (SEN4341).
Ammonia <=> Carbamoyl phosphate. ATP + Ammonia + HCO3- <=> ADP + Carbamoyl phosphate + H2O (R00150, EC 2.7.2.2). Catalysed by carbamate kinase: arcC (SEN0513), SEN4217.
Ammonia <=> L-Glutamine. L-Glutamine + H2O <=> L-Glutamate + Ammonia (R00256, EC 3.5.1.2, 6.3.5.5). Catalysed by glutaminase: yneH (SEN1526); carbamoyl-phosphate synthase large subunit: carB; carbamoyl-phosphate synthase small subunit: carA.
L-Proline <=> (S)-1-Pyrroline-5-carboxylate. L-Proline + NAD+ <=> (S)-1-Pyrroline-5-carboxylate + NADH + H+ (R01248, EC 1.5.1.2). Catalysed by pyrroline-5-carboxylate reductase: proC (SEN0369).
L-Proline <=> (S)-1-Pyrroline-5-carboxylate. L-Proline + NADP+ <=> (S)-1-Pyrroline-5-carboxylate + NADPH + H+ (R01251, EC 1.5.1.2). Catalysed by pyrroline-5-carboxylate reductase: proC.
L-Proline <=> (S)-1-Pyrroline-5-carboxylate. L-Proline + Quinone <=> (S)-1-Pyrroline-5-carboxylate + Hydroquinone (R01253, EC 1.5.5.2). Catalysed by RHH-type transcriptional regulator, proline utilization regulon repressor / proline dehydrogenase / delta 1-pyrroline-5-carboxylate dehydrogenase: SEN0986A.
ATP + Glycerol <=> ADP + sn-Glycerol 3-phosphate (R00847, EC 2.7.1.30). Catalysed by glycerol kinase: glpK (SEN3876).
Links Glycerol and Glycerone. Glycerol + NAD+ <=> Glycerone + NADH + H+ (R01034, EC 1.1.1.6). Catalysed by glycerol dehydrogenase: SEN3354, gldA (SEN3902).
Phosphatidate <=> CDP-diacylglycerol. CDP-diacylglycerol + H2O <=> CMP + Phosphatidate (R01797, EC 3.6.1.26). Catalysed by CDP-diacylglycerol pyrophosphatase: ushB (SEN3854).
CDP-diacylglycerol <=> Phosphatidylserine. CDP-diacylglycerol + L-Serine <=> CMP + Phosphatidylserine (R01800, EC 2.7.8.8). Catalysed by CDP-diacylglycerol---serine O-phosphatidyltransferase: pssA (SEN2579).
Phosphatidylserine <=> Phosphatidylethanolamine. Phosphatidylserine <=> Phosphatidylethanolamine + CO2 (R02055, EC 4.1.1.65). Catalysed by phosphatidylserine decarboxylase: psd (SEN4118).
Phosphatidate <=> CDP-diacylglycerol. CTP + Phosphatidate <=> Diphosphate + CDP-diacylglycerol (R01799, EC 2.7.7.41). Catalysed by phosphatidate cytidylyltransferase: cdsA (SEN0229).
Phosphatidate <=> 1-Acyl-sn-glycerol 3-phosphate. Phosphatidate + CoA <=> 1-Acyl-sn-glycerol 3-phosphate + Acyl-CoA (R02241, EC 2.3.1.51). Catalysed by 1-acyl-sn-glycerol-3-phosphate acyltransferase: plsC (SEN3016).
1,2-Diacyl-sn-glycerol <=> Phosphatidate. ATP + 1,2-Diacyl-sn-glycerol <=> ADP + Phosphatidate (R02240, EC 2.7.1.107). Catalysed by diacylglycerol kinase (ATP): dgkA (SEN4005).
Phosphatidylcholine <=> (9Z,12Z,15Z)-Octadecatrienoic acid. Phosphatidylcholine + H2O <=> 1-Acyl-sn-glycero-3-phosphocholine + (9Z,12Z,15Z)-Octadecatrienoic acid (R07859, EC 3.1.1.4). Catalysed by phospholipase A1/A2: pldA (SEN3752).
